Pathway: Metabolic pathways - Agromyces soli (part 6 of 7)
KEGG pathway asoi01100
Organism: Agromyces soli (Prokaryotes > Bacteria > Actinomycetota > Agromyces)
Derived from the reference map by orthology, which does not show that the pathway is active here.

[Further reactions]
* (S)-3-Methyl-2-oxopentanoic acid <=> L-Isoleucine. L-Isoleucine + NAD+ + H2O <=> (S)-3-Methyl-2-oxopentanoic acid + Ammonia + NADH + H+ (R02196, EC 1.4.1.9). Catalysed by leucine dehydrogenase: MTP13_09695.
* (S)-3-Methyl-2-oxopentanoic acid <=> [Dihydrolipoyllysine-residue (2-methylpropanoyl)transferase] S-(2-methylbutanoyl)dihydrolipoyllysine. (S)-3-Methyl-2-oxopentanoic acid + Enzyme N6-(lipoyl)lysine <=> [Dihydrolipoyllysine-residue (2-methylpropanoyl)transferase] S-(2-methylbutanoyl)dihydrolipoyllysine + CO2 (R04225, EC 1.2.4.4). Catalysed by 2-oxoisovalerate dehydrogenase E1 component subunit alpha: MTP13_04930, pdhA; 2-oxoisovalerate dehydrogenase E1 component subunit beta: MTP13_04935, MTP13_14015, MTP13_16060.
* (S)-2-Methylbutanoyl-CoA <=> [Dihydrolipoyllysine-residue (2-methylpropanoyl)transferase] S-(2-methylbutanoyl)dihydrolipoyllysine. (S)-2-Methylbutanoyl-CoA + Enzyme N6-(dihydrolipoyl)lysine <=> CoA + [Dihydrolipoyllysine-residue (2-methylpropanoyl)transferase] S-(2-methylbutanoyl)dihydrolipoyllysine (R03174, EC 2.3.1.168). Catalysed by 2-oxoisovalerate dehydrogenase E2 component (dihydrolipoyl transacylase): MTP13_04940, MTP13_14010, MTP13_16055.
* D-Fructose <=> D-Fructose 6-phosphate. ATP + D-Fructose <=> ADP + D-Fructose 6-phosphate (R00760, EC 2.7.1.4). Catalysed by fructokinase: MTP13_02135.
* D-Fructose 1-phosphate <=> Glycerone phosphate. D-Fructose 1-phosphate <=> Glycerone phosphate + D-Glyceraldehyde (R02568, EC 4.1.2.13). Catalysed by fructose-bisphosphate aldolase, class II: MTP13_09845, fbaA.
* alpha-D-Glucose <=> beta-D-Glucose (R01602, EC 5.1.3.3). Catalysed by aldose 1-epimerase: MTP13_09950.
* beta-D-Glucose <=> beta-D-Glucose 6-phosphate. ATP + beta-D-Glucose <=> ADP + beta-D-Glucose 6-phosphate (R01600, EC 2.7.1.2). Catalysed by glucokinase: MTP13_00570, MTP13_08995, MTP13_09800, MTP13_09855, MTP13_12135, MTP13_15285.
* beta-D-Glucose <=> beta-D-Glucose 6-phosphate. Polyphosphate + beta-D-Glucose <=> Polyphosphate + beta-D-Glucose 6-phosphate (R02187, EC 2.7.1.63). Catalysed by polyphosphate glucokinase: MTP13_14590.
* CTP <=> CMP. CTP + H2O <=> CMP + Diphosphate (R00515, EC 3.6.1.-). Catalysed by nucleoside triphosphate pyrophosphatase: MTP13_17405.
* CMP <=> Cytidine. CMP + H2O <=> Cytidine + Orthophosphate (R00511, EC 3.1.3.5). Catalysed by 5'-nucleotidase: MTP13_06435.
* Cytidine <=> Uridine. Cytidine + H2O <=> Uridine + Ammonia (R01878, EC 3.5.4.5). Catalysed by cytidine deaminase: MTP13_17515.
* Uridine <=> Uracil. Uridine + H2O <=> Uracil + D-Ribose (R01080, EC 3.2.2.3, 3.2.2.8). Catalysed by pyrimidine-specific ribonucleoside hydrolase: MTP13_03275.
* Uracil <=> Cytosine. Cytosine + H2O <=> Uracil + Ammonia (R00974, EC 3.5.4.1). Catalysed by cytosine/creatinine deaminase: MTP13_07570, MTP13_07590.
* Cytidine <=> Cytosine. Cytidine + H2O <=> Cytosine + D-Ribose (R02137, EC 3.2.2.8). Catalysed by pyrimidine-specific ribonucleoside hydrolase: MTP13_03275.
* CMP <=> Cytidine. ATP + Cytidine <=> ADP + CMP (R00513, EC 2.7.1.48). Catalysed by uridine kinase: MTP13_16390.
* CMP <=> Cytidine. UTP + Cytidine <=> UDP + CMP (R00516). Catalysed by uridine kinase: MTP13_16390.
* CMP <=> Cytidine. GTP + Cytidine <=> GDP + CMP (R00517, EC 2.7.1.48). Catalysed by uridine kinase: MTP13_16390.
* CMP <=> Cytidine. dATP + Cytidine <=> dADP + CMP (R01548). Catalysed by uridine kinase: MTP13_16390.
* CMP <=> Cytidine. dGTP + Cytidine <=> dGDP + CMP (R02091). Catalysed by uridine kinase: MTP13_16390.
* CMP <=> Cytidine. dCTP + Cytidine <=> dCDP + CMP (R02371). Catalysed by uridine kinase: MTP13_16390.
* CMP <=> Cytidine. dUTP + Cytidine <=> dUDP + CMP (R02372). Catalysed by uridine kinase: MTP13_16390.
* CDP <=> CMP. ATP + CMP <=> ADP + CDP (R00512, EC 2.7.4.25). Catalysed by CMP/dCMP kinase: cmk (MTP13_15585).
* dCTP <=> dUTP. dCTP + H2O <=> dUTP + Ammonia (R02325, EC 3.5.4.13). Catalysed by dCTP deaminase: dcd (MTP13_05365).
* dUDP <=> dUMP. ATP + dUMP <=> ADP + dUDP (R02098, EC 2.7.4.9). Catalysed by dTMP kinase: tmk.
* Cadaverine <=> 5-Aminopentanal. Cadaverine + H2O + Oxygen <=> 5-Aminopentanal + Ammonia + Hydrogen peroxide (R06740, EC 1.4.3.21). Catalysed by primary-amine oxidase: MTP13_06830, MTP13_10965.
* L-Serine <=> Dehydroalanine. L-Serine <=> Dehydroalanine + H2O (R00590, EC 4.3.1.17). Catalysed by L-serine dehydratase: MTP13_18045.
* L-Serine <=> L-Cysteine. L-Serine + Hydrogen sulfide <=> L-Cysteine + H2O (R00891, EC 4.2.1.22). Catalysed by cystathionine beta-synthase: MTP13_01240.
* L-Serine <=> 5,10-Methylenetetrahydromethanopterin. L-Serine + 5,6,7,8-Tetrahydromethanopterin <=> 5,10-Methylenetetrahydromethanopterin + Glycine + H2O (R09099, EC 2.1.2.1). Catalysed by glycine hydroxymethyltransferase: MTP13_09885.
* D-Glycerate <=> 2-Hydroxy-3-oxopropanoate. D-Glycerate + NAD+ <=> 2-Hydroxy-3-oxopropanoate + NADH + H+ (R01745, EC 1.1.1.60). Catalysed by 2-hydroxy-3-oxopropionate reductase: MTP13_00085.
* D-Glycerate <=> 2-Hydroxy-3-oxopropanoate. D-Glycerate + NADP+ <=> 2-Hydroxy-3-oxopropanoate + NADPH + H+ (R01747, EC 1.1.1.60). Catalysed by 2-hydroxy-3-oxopropionate reductase: MTP13_00085.
* Chitin <=> N-Acetyl-D-glucosamine. Chitin + H2O <=> N-Acetyl-D-glucosamine + Chitin (R01206, EC 3.2.1.14). Catalysed by chitinase: MTP13_11585.
* Chitin <=> Chitobiose. Chitin + H2O <=> Chitobiose + Chitin (R02334, EC 3.2.1.14). Catalysed by chitinase: MTP13_11585.
* Chitobiose <=> N-Acetyl-D-glucosamine. Chitobiose + H2O <=> 2 N-Acetyl-D-glucosamine (R00022, EC 3.2.1.52). Catalysed by beta-N-acetylhexosaminidase: MTP13_09795, MTP13_14040; hexosaminidase: MTP13_02475, MTP13_09880.
* Uroporphyrinogen I <=> Coproporphyrinogen I. Uroporphyrinogen I <=> Coproporphyrinogen I + 4 CO2 (R04972, EC 4.1.1.37). Catalysed by uroporphyrinogen decarboxylase: hemE.
* Heme <=> Heme O. Heme + H2O + trans,trans-Farnesyl diphosphate <=> Heme O + Diphosphate (R07411, EC 2.5.1.141). Catalysed by heme o synthase: MTP13_13805.
* Heme O <=> Heme A. Heme O + H2O + 2 Acceptor <=> Heme A + 2 Reduced acceptor (R07412, EC 1.17.99.9). Catalysed by heme a synthase: MTP13_13810.
* Heme <=> Biliverdin. Heme + 6 Reduced ferredoxin + 3 Oxygen + 6 H+ <=> Biliverdin + Fe2+ + CO + 6 Oxidized ferredoxin + 3 H2O (R11579, EC 1.14.15.20). Catalysed by heme oxygenase (biliverdin-producing, ferredoxin): MTP13_11840.
* Hydroxyproline <=> L-1-Pyrroline-3-hydroxy-5-carboxylate. Hydroxyproline + NAD+ <=> L-1-Pyrroline-3-hydroxy-5-carboxylate + NADH + H+ (R03291, EC 1.5.1.2). Catalysed by pyrroline-5-carboxylate reductase: proC.
* Hydroxyproline <=> L-1-Pyrroline-3-hydroxy-5-carboxylate. Hydroxyproline + NADP+ <=> L-1-Pyrroline-3-hydroxy-5-carboxylate + NADPH + H+ (R03293, EC 1.5.1.2). Catalysed by pyrroline-5-carboxylate reductase: proC.
* alpha-D-Ribose 1-phosphate <=> D-Ribose 5-phosphate (R01057, EC 5.4.2.2). Catalysed by phosphoglucomutase: pgm.
* UMP <=> UTP. UTP + H2O <=> UMP + Diphosphate (R00662, EC 3.6.1.-). Catalysed by nucleoside triphosphate pyrophosphatase: MTP13_17405.
* UMP <=> Uridine. UMP + H2O <=> Uridine + Orthophosphate (R00963, EC 3.1.3.5). Catalysed by 5'-nucleotidase: MTP13_06435.
* UMP <=> Uracil. UMP + Diphosphate <=> Uracil + 5-Phospho-alpha-D-ribose 1-diphosphate (R00966, EC 2.4.2.9). Catalysed by uracil phosphoribosyltransferase: upp (MTP13_02505); pyrimidine operon attenuation protein / uracil phosphoribosyltransferase: pyrR (MTP13_13530).
* UMP <=> Uridine. UTP + Uridine <=> UDP + UMP (R00967). Catalysed by uridine kinase: MTP13_16390.
* UMP <=> Uridine. GTP + Uridine <=> GDP + UMP (R00968, EC 2.7.1.48). Catalysed by uridine kinase: MTP13_16390.
* UMP <=> Uridine. ITP + Uridine <=> IDP + UMP (R00970). Catalysed by uridine kinase: MTP13_16390.
* UMP <=> Uridine. dGTP + Uridine <=> dGDP + UMP (R01880). Catalysed by uridine kinase: MTP13_16390.
* UMP <=> Uridine. dTTP + Uridine <=> dTDP + UMP (R02097). Catalysed by uridine kinase: MTP13_16390.
* UMP <=> Uridine. dCTP + Uridine <=> dCDP + UMP (R02327). Catalysed by uridine kinase: MTP13_16390.
* UMP <=> Uridine. dUTP + Uridine <=> dUDP + UMP (R02332). Catalysed by uridine kinase: MTP13_16390.
* Thiamin diphosphate <=> Thiamin monophosphate. Thiamin diphosphate + H2O <=> Thiamin monophosphate + Orthophosphate (R00615, EC 3.6.1.-). Catalysed by ribosome biogenesis GTPase / thiamine phosphate phosphatase: rsgA.
* Thiamin diphosphate <=> Thiamin triphosphate. Thiamin diphosphate + ADP <=> Thiamin triphosphate + AMP (R11319, EC 2.7.4.3). Catalysed by adenylate kinase: MTP13_09400.
* 1-Phosphatidyl-D-myo-inositol <=> Inositol 1-phosphate. 1-Phosphatidyl-D-myo-inositol + H2O <=> Inositol 1-phosphate + 1,2-Diacyl-sn-glycerol (R03332, EC 3.1.4.3). Catalysed by phospholipase C: MTP13_03955.
* Inositol 1-phosphate <=> myo-Inositol. Inositol 1-phosphate + H2O <=> myo-Inositol + Orthophosphate (R01185, EC 3.1.3.25). Catalysed by myo-inositol-1(or 4)-monophosphatase: MTP13_02045.
* 2,4,6/3,5-Pentahydroxycyclohexanone <=> 3D-3,5/4-Trihydroxycyclohexane-1,2-dione. 2,4,6/3,5-Pentahydroxycyclohexanone <=> 3D-3,5/4-Trihydroxycyclohexane-1,2-dione + H2O (R02782, EC 4.2.1.44). Catalysed by inosose dehydratase: MTP13_08990.
* 3D-3,5/4-Trihydroxycyclohexane-1,2-dione <=> 5-Deoxy-D-glucuronate. 3D-3,5/4-Trihydroxycyclohexane-1,2-dione + H2O <=> 5-Deoxy-D-glucuronate (R08603, EC 3.7.1.22). Catalysed by 3D-(3,5/4)-trihydroxycyclohexane-1,2-dione acylhydrolase (decyclizing): iolD (MTP13_08960).
* 5-Deoxy-D-glucuronate <=> 2-Deoxy-5-keto-D-gluconic acid (R08503, EC 5.3.1.30). Catalysed by 5-deoxy-glucuronate isomerase: iolB (MTP13_08955).
* D-Tagaturonate <=> D-Fructuronate (R11624, EC 5.1.2.7). Catalysed by tagaturonate epimerase: MTP13_12720.
* Menaquinone <=> Menaquinol. Menaquinone + H+ + NADH <=> Menaquinol + NAD+ (R02964, EC 1.6.5.2). Catalysed by NAD(P)H dehydrogenase (quinone): MTP13_08215.
* 2-Polyprenyl-6-methoxy-1,4-benzoquinone <=> 2-Polyprenyl-3-methyl-6-methoxy-1,4-benzoquinone. 2-Polyprenyl-6-methoxy-1,4-benzoquinone + S-Adenosyl-L-methionine <=> 2-Polyprenyl-3-methyl-6-methoxy-1,4-benzoquinone + S-Adenosyl-L-homocysteine (R08774). Catalysed by demethylmenaquinone methyltransferase / 2-methoxy-6-polyprenyl-1,4-benzoquinol methylase: MTP13_02215.
* Links Ubiquinol and Ubiquinone. 2 Ubiquinol + Oxygen + 4 H+ <=> 2 Ubiquinone + 2 H2O + 4 H+ (R11325, EC 7.1.1.7). Catalysed by cytochrome bd ubiquinol oxidase subunit I: MTP13_15085; cytochrome bd ubiquinol oxidase subunit II: cydB (MTP13_15080).
* meso-2,6-Diaminoheptanedioate <=> UDP-N-acetylmuramoyl-L-alanyl-gamma-D-glutamyl-meso-2,6-diaminopimelate. ATP + UDP-N-acetylmuramoyl-L-alanyl-D-glutamate + meso-2,6-Diaminoheptanedioate <=> ADP + Orthophosphate + UDP-N-acetylmuramoyl-L-alanyl-gamma-D-glutamyl-meso-2,6-diaminopimelate (R02788, EC 6.3.2.13). Catalysed by UDP-N-acetylmuramoyl-L-alanyl-D-glutamate--2,6-diaminopimelate ligase: MTP13_15225.
* UDP-N-acetylmuramoyl-L-alanyl-gamma-D-glutamyl-meso-2,6-diaminopimelate <=> UDP-N-acetylmuramoyl-L-alanyl-D-glutamyl-6-carboxy-L-lysyl-D-alanyl-D-alanine. ATP + UDP-N-acetylmuramoyl-L-alanyl-gamma-D-glutamyl-meso-2,6-diaminopimelate + D-Alanyl-D-alanine <=> ADP + Orthophosphate + UDP-N-acetylmuramoyl-L-alanyl-D-glutamyl-6-carboxy-L-lysyl-D-alanyl-D-alanine (R04617, EC 6.3.2.10). Catalysed by UDP-N-acetylmuramoyl-tripeptide--D-alanyl-D-alanine ligase: MTP13_15220.
* UDP-N-acetylmuramoyl-L-alanyl-D-glutamyl-6-carboxy-L-lysyl-D-alanyl-D-alanine <=> Undecaprenyl-diphospho-N-acetylmuramoyl-L-alanyl-D-glutamyl-meso-2,6-diaminopimeloyl-D-alanyl-D-alanine. UDP-N-acetylmuramoyl-L-alanyl-D-glutamyl-6-carboxy-L-lysyl-D-alanyl-D-alanine + di-trans,poly-cis-Undecaprenyl phosphate <=> UMP + Undecaprenyl-diphospho-N-acetylmuramoyl-L-alanyl-D-glutamyl-meso-2,6-diaminopimeloyl-D-alanyl-D-alanine (R05630, EC 2.7.8.13). Catalysed by phospho-N-acetylmuramoyl-pentapeptide-transferase: mraY (MTP13_04260), mraY (MTP13_15215).
* Undecaprenyl-diphospho-N-acetylmuramoyl-L-alanyl-D-glutamyl-meso-2,6-diaminopimeloyl-D-alanyl-D-alanine <=> Undecaprenyl-diphospho-N-acetylmuramoyl-(N-acetylglucosamine)-L-alanyl-D-glutamyl-meso-2,6-diaminopimeloyl-D-alanyl-D-alanine. Undecaprenyl-diphospho-N-acetylmuramoyl-L-alanyl-D-glutamyl-meso-2,6-diaminopimeloyl-D-alanyl-D-alanine + UDP-N-acetyl-alpha-D-glucosamine <=> Undecaprenyl-diphospho-N-acetylmuramoyl-(N-acetylglucosamine)-L-alanyl-D-glutamyl-meso-2,6-diaminopimeloyl-D-alanyl-D-alanine + UDP (R05032, EC 2.4.1.227). Catalysed by UDP-N-acetylglucosamine--N-acetylmuramyl-(pentapeptide) pyrophosphoryl-undecaprenol N-acetylglucosamine transferase: MTP13_15200.
* Sucrose <=> D-Glucose + D-Fructose. Sucrose + H2O <=> D-Fructose + D-Glucose (R00801, EC 3.2.1.20). Catalysed by alpha-glucosidase: MTP13_02030, MTP13_02580, MTP13_03125, MTP13_03130.
* alpha,alpha-Trehalose <=> D-Glucose. alpha,alpha-Trehalose + Orthophosphate <=> D-Glucose + beta-D-Glucose 1-phosphate (R02727, EC 2.4.1.64). Catalysed by alpha,alpha-trehalose phosphorylase: MTP13_04520.
* UDP-glucose <=> alpha,alpha'-Trehalose 6-phosphate. UDP-glucose + alpha-D-Glucose 6-phosphate <=> UDP + alpha,alpha'-Trehalose 6-phosphate (R02737, EC 2.4.1.15). Catalysed by trehalose 6-phosphate synthase: MTP13_12090.
* Cellobiose <=> D-Glucose. Cellobiose + H2O <=> 2 D-Glucose (R00306, EC 3.2.1.21). Catalysed by beta-glucosidase: MTP13_03440, MTP13_08470; beta-glucosidase: MTP13_01950, MTP13_03265, MTP13_03500.
* Cellulose <=> Cellodextrin. Cellulose + H2O <=> Cellulose + Cellodextrin (R11307, EC 3.2.1.4). Catalysed by endoglucanase: MTP13_10540.
* Cellodextrin <=> Cellobiose. Cellodextrin + (n-2) H2O <=> (n-2) D-Glucose + Cellobiose (R02887, EC 3.2.1.21). Catalysed by beta-glucosidase: MTP13_03440, MTP13_08470; beta-glucosidase: MTP13_01950, MTP13_03265, MTP13_03500.
* Cellodextrin <=> Cellobiose (R11308, EC 3.2.1.4). Catalysed by endoglucanase: MTP13_10540.
* beta-D-Glucoside <=> D-Glucose. beta-D-Glucoside + H2O <=> D-Glucose + ROH (R03527, EC 3.2.1.21). Catalysed by beta-glucosidase: MTP13_03440, MTP13_08470; beta-glucosidase: MTP13_01950, MTP13_03265, MTP13_03500.
* D-Glucuronolactone <=> D-Glucarate. D-Glucuronolactone + NAD+ + 2 H2O <=> D-Glucarate + NADH + H+ (R02957, EC 1.2.1.3). Catalysed by aldehyde dehydrogenase (NAD+): MTP13_16335.
* L-Xylulose <=> L-Xylulose 1-phosphate. ATP + L-Xylulose <=> ADP + L-Xylulose 1-phosphate (R01902, EC 2.7.1.5). Catalysed by rhamnulokinase: MTP13_05280.
* O-Succinyl-L-homoserine <=> 2-Oxobutanoate. O-Succinyl-L-homoserine + H2O <=> 2-Oxobutanoate + Succinate + Ammonia (R00999, EC 2.5.1.48). Catalysed by cystathionine gamma-synthase: MTP13_00345, MTP13_01235.
* O-Succinyl-L-homoserine <=> L-Homocysteine. O-Succinyl-L-homoserine + Hydrogen sulfide <=> L-Homocysteine + Succinate (R01288, EC 2.5.1.48). Catalysed by cystathionine gamma-synthase: MTP13_00345, MTP13_01235.
* Indole-3-acetaldehyde <=> Indole-3-acetate. Indole-3-acetaldehyde + NAD+ + H2O <=> Indole-3-acetate + NADH + H+ (R02678, EC 1.2.1.3). Catalysed by aldehyde dehydrogenase (NAD+): MTP13_16335.
* (Indol-3-yl)acetamide <=> Indole-3-acetate. (Indol-3-yl)acetamide + H2O <=> Indole-3-acetate + Ammonia (R03096, EC 3.5.1.4). Catalysed by amidase: MTP13_07940, MTP13_16800.
* Phenylacetyl-CoA <=> Phenylacetic acid. Phenylacetyl-CoA + H2O <=> Phenylacetic acid + CoA (R09840, EC 3.1.2.-). Catalysed by acyl-CoA thioesterase: paaI (MTP13_07715).
* L-Formylkynurenine <=> Formylanthranilate. L-Formylkynurenine + H2O <=> Formylanthranilate + L-Alanine (R03936, EC 3.7.1.3). Catalysed by kynureninase: kynU, MTP13_06735.
* Anthranilate <=> L-Kynurenine. L-Kynurenine + H2O <=> Anthranilate + L-Alanine (R00987, EC 3.7.1.3). Catalysed by kynureninase: kynU, MTP13_06735.
* 3-Hydroxyanthranilate <=> Cinnavalininate. 2 3-Hydroxyanthranilate + 4 Oxygen <=> Cinnavalininate + 2 Superoxide + 2 Hydrogen peroxide + 2 H+ (R02670, EC 1.11.1.6). Catalysed by catalase: MTP13_02115.
* Nicotinate D-ribonucleotide <=> Nicotinate. Nicotinate D-ribonucleotide + Diphosphate + ADP + Orthophosphate <=> Nicotinate + 5-Phospho-alpha-D-ribose 1-diphosphate + ATP + H2O + H+ (R01724, EC 6.3.4.21). Catalysed by nicotinate phosphoribosyltransferase: MTP13_11800.
* Nicotinate <=> Nicotinamide. Nicotinamide + H2O <=> Nicotinate + Ammonia (R01268, EC 3.5.1.19). Catalysed by nicotinamidase/pyrazinamidase: MTP13_10790.
* Nicotinate D-ribonucleotide <=> Deamino-NAD+. Deamino-NAD+ + H2O <=> AMP + Nicotinate D-ribonucleotide (R03004, EC 3.6.1.22). Catalysed by NAD+ diphosphatase: nudC (MTP13_11555).
* Nicotinate D-ribonucleotide <=> Nicotinate D-ribonucleoside. Nicotinate D-ribonucleotide + H2O <=> Nicotinate D-ribonucleoside + Orthophosphate (R03346, EC 3.1.3.5). Catalysed by 5'-nucleotidase: MTP13_06435.
* Nicotinate D-ribonucleoside <=> Nicotinate. Nicotinate D-ribonucleoside + Orthophosphate <=> Nicotinate + alpha-D-Ribose 1-phosphate + H+ (R02295, EC 2.4.2.1). Catalysed by purine-nucleoside phosphorylase: MTP13_17485.
* NAD+ <=> NADP+. ATP + NAD+ <=> ADP + NADP+ (R00104, EC 2.7.1.23). Catalysed by NAD+ kinase: MTP13_15635.
* NAD+ <=> NADP+. NADPH + NAD+ + H+ <=> NADP+ + NADH + H+ (R13176, EC 7.1.1.1). Catalysed by proton-translocating NAD(P)+ transhydrogenase subunit alpha: MTP13_04820; proton-translocating NAD(P)+ transhydrogenase subunit beta: pntB (MTP13_04825).
* dGDP <=> dGTP. dGTP + Pyruvate <=> dGDP + Phosphoenolpyruvate (R01858, EC 2.7.1.40). Catalysed by pyruvate kinase: pyk.
* dGDP <=> dGMP. ATP + dGMP <=> ADP + dGDP (R02090, EC 2.7.4.8). Catalysed by guanylate kinase: gmk.
* dCDP <=> dCMP. ATP + dCMP <=> ADP + dCDP (R01665, EC 2.7.4.25). Catalysed by CMP/dCMP kinase: cmk.
* 4-Methyl-2-oxopentanoate <=> L-Leucine. L-Leucine + H2O + NAD+ <=> 4-Methyl-2-oxopentanoate + Ammonia + NADH + H+ (R01088, EC 1.4.1.9). Catalysed by leucine dehydrogenase: MTP13_09695.
* Links Enzyme N6-(lipoyl)lysine + 4-Methyl-2-oxopentanoate and [Dihydrolipoyllysine-residue (2-methylpropanoyl)transferase] S-(3-methylbutanoyl)dihydrolipoyllysine. 4-Methyl-2-oxopentanoate + Enzyme N6-(lipoyl)lysine <=> [Dihydrolipoyllysine-residue (2-methylpropanoyl)transferase] S-(3-methylbutanoyl)dihydrolipoyllysine + CO2 (R01702, EC 1.2.4.4). Catalysed by 2-oxoisovalerate dehydrogenase E1 component subunit alpha: MTP13_04930, pdhA; 2-oxoisovalerate dehydrogenase E1 component subunit beta: MTP13_04935, MTP13_14015, MTP13_16060.
* L-Alanine <=> Pyruvate. L-Alanine + NAD+ + H2O <=> Pyruvate + Ammonia + NADH + H+ (R00396, EC 1.4.1.1). Catalysed by alanine dehydrogenase: ald (MTP13_10270).
* L-Alanine <=> D-Alanine (R00401, EC 5.1.1.1). Catalysed by alanine racemase: alr (MTP13_06100), alr (MTP13_09480).
* 2,3-Dihydroxytoluene <=> 2-Hydroxy-6-keto-2,4-heptadienoate. 2,3-Dihydroxytoluene + Oxygen <=> 2-Hydroxy-6-keto-2,4-heptadienoate (R04089, EC 1.13.11.2). Catalysed by catechol 2,3-dioxygenase: MTP13_06755.
* 4-Guanidinobutanamide <=> 4-Guanidinobutanoate. 4-Guanidinobutanamide + H2O <=> 4-Guanidinobutanoate + Ammonia (R03180, EC 3.5.1.4). Catalysed by amidase: MTP13_07940, MTP13_16800.
* 4-Guanidinobutanal <=> 4-Guanidinobutanoate. 4-Guanidinobutanal + NAD+ + H2O <=> 4-Guanidinobutanoate + NADH + H+ (R03177, EC 1.2.1.54). Catalysed by 4-guanidinobutyraldehyde dehydrogenase / NAD-dependent aldehyde dehydrogenase: MTP13_00115.
* Indole <=> L-Tryptophan. L-Serine + Indole <=> L-Tryptophan + H2O (R00674, EC 4.2.1.20). Catalysed by tryptophan synthase alpha chain: trpA; tryptophan synthase beta chain: trpB.
* Pyridoxamine phosphate <=> Pyridoxamine. ATP + Pyridoxamine <=> ADP + Pyridoxamine phosphate (R02493, EC 2.7.1.35). Catalysed by pyridoxine kinase: pdxY.
* D-Gluconic acid <=> 6-Phospho-D-gluconate. ATP + D-Gluconic acid <=> ADP + 6-Phospho-D-gluconate (R01737, EC 2.7.1.12). Catalysed by gluconokinase: MTP13_14830.
* O-Phospho-L-serine <=> L-Cysteine. O-Phospho-L-serine + Hydrogen sulfide <=> L-Cysteine + Orthophosphate (R07274, EC 2.5.1.47). Catalysed by cysteine synthase: cysK.
* Thymine <=> Thymidine. Thymidine + Orthophosphate <=> Thymine + 2-Deoxy-D-ribose 1-phosphate (R01570, EC 2.4.2.4). Catalysed by thymidine phosphorylase: MTP13_17510.
* Thymidine <=> dTMP. ATP + Thymidine <=> ADP + dTMP (R01567, EC 2.7.1.21). Catalysed by thymidine kinase: MTP13_10610.
* dTTP <=> dTMP. dTTP + H2O <=> dTMP + Diphosphate (R11323, EC 3.6.1.-). Catalysed by nucleoside triphosphate pyrophosphatase: MTP13_17405.
* Thymidine <=> dTMP. dTMP + H2O <=> Thymidine + Orthophosphate (R01569, EC 3.1.3.5). Catalysed by 5'-nucleotidase: MTP13_06435.
* 3-Oxopimeloyl-CoA <=> Glutaryl-CoA. 3-Oxopimeloyl-CoA + CoA <=> Glutaryl-CoA + Acetyl-CoA (R05586, EC 2.3.1.16). Catalysed by acetyl-CoA acyltransferase: MTP13_11030, MTP13_13285.
* Biotin <=> Biotinyl-5'-AMP. ATP + Biotin <=> Diphosphate + Biotinyl-5'-AMP (R01074, EC 6.3.4.15). Catalysed by BirA family transcriptional regulator, biotin operon repressor / biotin---[acetyl-CoA-carboxylase] ligase: MTP13_17370.
* Biotinyl-5'-AMP <=> Holo-[carboxylase]. Biotinyl-5'-AMP + Apo-[carboxylase] <=> AMP + Holo-[carboxylase] (R05145, EC 6.3.4.15). Catalysed by BirA family transcriptional regulator, biotin operon repressor / biotin---[acetyl-CoA-carboxylase] ligase: MTP13_17370.
* (S)-Ureidoglycine <=> (S)-Ureidoglycolate. (S)-Ureidoglycine + H2O <=> (S)-Ureidoglycolate + Ammonia (R05554, EC 3.5.3.26). Catalysed by (S)-ureidoglycine aminohydrolase: allE (MTP13_00105), MTP13_00160, allE (MTP13_07575).
* HCO3- <=> CO2. HCO3- + H+ <=> CO2 + H2O (R10092, EC 4.2.1.1). Catalysed by carbonic anhydrase: MTP13_11120.
* ADP-glucose <=> alpha-Maltose 1-phosphate. ADP-glucose + D-Glucose 1-phosphate <=> ADP + alpha-Maltose 1-phosphate (R11530, EC 2.4.1.342). Catalysed by alpha-maltose-1-phosphate synthase: glgA (MTP13_14100).
* alpha-Maltose 1-phosphate <=> Amylose. alpha-Maltose 1-phosphate + Amylose(n) <=> Orthophosphate + Amylose(n+2) (R09994, EC 2.4.99.16). Catalysed by starch synthase (maltosyl-transferring): MTP13_12940.
* Maltose <=> D-Glucose. Maltose + H2O <=> 2 D-Glucose (R00028, EC 3.2.1.20). Catalysed by alpha-glucosidase: MTP13_02030, MTP13_02580, MTP13_03125, MTP13_03130.
* 4a-Hydroxytetrahydrobiopterin <=> Dihydrobiopterin. 4a-Hydroxytetrahydrobiopterin <=> Dihydrobiopterin + H2O (R04734, EC 4.2.1.96). Catalysed by 4a-hydroxytetrahydrobiopterin dehydratase: MTP13_16050.
* Tetrahydrobiopterin <=> 7,8-Dihydrobiopterin. Tetrahydrobiopterin + NADP+ <=> 7,8-Dihydrobiopterin + NADPH + H+ (R11765, EC 1.5.1.3). Catalysed by dihydrofolate reductase: MTP13_15955.
* Naringenin <=> Naringenin 7-O-beta-D-glucoside. Naringenin 7-O-beta-D-glucoside + H2O <=> Naringenin + beta-D-Glucose (R13081, EC 3.2.1.21). Catalysed by beta-glucosidase: MTP13_03440, MTP13_08470; beta-glucosidase: MTP13_01950, MTP13_03265, MTP13_03500.
* Tyramine <=> 4-Hydroxyphenylacetaldehyde. Tyramine + H2O + Oxygen <=> 4-Hydroxyphenylacetaldehyde + Ammonia + Hydrogen peroxide (R02382, EC 1.4.3.21). Catalysed by primary-amine oxidase: MTP13_06830, MTP13_10965.
* 1,3-Diaminopropane <=> 3-Aminopropanal. 1,3-Diaminopropane + Oxygen + H2O <=> 3-Aminopropanal + Ammonia + Hydrogen peroxide (R03139, EC 1.4.3.21). Catalysed by primary-amine oxidase: MTP13_06830, MTP13_10965.
* (S)-4-Hydroxymandelonitrile <=> Dhurrin. Dhurrin + H2O <=> (S)-4-Hydroxymandelonitrile + beta-D-Glucose (R10035, EC 3.2.1.21). Catalysed by beta-glucosidase: MTP13_03440, MTP13_08470; beta-glucosidase: MTP13_01950, MTP13_03265, MTP13_03500.
* Sphinganine 1-phosphate <=> Ethanolamine phosphate. Sphinganine 1-phosphate <=> Ethanolamine phosphate + Hexadecanal (R02464, EC 4.1.2.27). Catalysed by sphinganine-1-phosphate aldolase: MTP13_11480.
* Reduced FMN <=> FMN. Reduced FMN + NADP+ <=> FMN + NADPH + H+ (R05706, EC 1.5.1.38). Catalysed by FMN reductase: MTP13_16105.
* 2-Hydroxyhepta-2,4-dienedioate <=> 2,4-Dihydroxyhept-2-enedioate. 2-Hydroxyhepta-2,4-dienedioate + H2O <=> 2,4-Dihydroxyhept-2-enedioate (R06897, EC 4.2.1.-). Catalysed by 2-oxo-hept-3-ene-1,7-dioate hydratase: hpaH (MTP13_10825).
* 2-Oxohept-3-enedioate <=> 2,4-Dihydroxyhept-2-enedioate. 2-Oxohept-3-enedioate + H2O <=> 2,4-Dihydroxyhept-2-enedioate (R04132, EC 4.2.1.-). Catalysed by 2-oxo-hept-3-ene-1,7-dioate hydratase: hpaH.
* S-(Hydroxymethyl)glutathione <=> S-Formylglutathione. S-(Hydroxymethyl)glutathione + NAD+ <=> S-Formylglutathione + NADH + H+ (R06983, EC 1.1.1.284). Catalysed by S-(hydroxymethyl)glutathione dehydrogenase / alcohol dehydrogenase: MTP13_05740.
* 5,6,7,8-Tetrahydromethanopterin + Formaldehyde <=> 5,10-Methylenetetrahydromethanopterin. 5,6,7,8-Tetrahydromethanopterin + Formaldehyde <=> 5,10-Methylenetetrahydromethanopterin + H2O (R08058, EC 4.2.1.147). Catalysed by 5,6,7,8-tetrahydromethanopterin hydro-lyase: fae (MTP13_05490).
* D-Galacturonate <=> D-Galactaro-1,5-lactone. D-Galacturonate + NAD+ <=> D-Galactaro-1,5-lactone + NADH + H+ (R10841, EC 1.1.1.203). Catalysed by uronate dehydrogenase: MTP13_12395.
* Dopamine <=> 3,4-Dihydroxyphenylacetaldehyde. Dopamine + H2O + Oxygen <=> 3,4-Dihydroxyphenylacetaldehyde + Ammonia + Hydrogen peroxide (R04300, EC 1.4.3.21). Catalysed by primary-amine oxidase: MTP13_06830, MTP13_10965.
* 5-Oxoproline <=> L-Glutamate. ATP + 5-Oxoproline + 2 H2O <=> ADP + Orthophosphate + L-Glutamate (R00251, EC 3.5.2.9). Catalysed by 5-oxoprolinase (ATP-hydrolysing) subunit A: MTP13_09125.
* Propanoate <=> Propanoyl-CoA. ATP + Propanoate + CoA <=> AMP + Diphosphate + Propanoyl-CoA (R00925, EC 6.2.1.1). Catalysed by acetyl-CoA synthetase: acs.
* Propanoate <=> Propanoyl phosphate. ATP + Propanoate <=> ADP + Propanoyl phosphate (R01353, EC 2.7.2.1). Catalysed by acetate kinase: MTP13_10390.
* D-Tagatose 6-phosphate <=> D-Tagatose 1,6-bisphosphate. D-Tagatose 6-phosphate + ATP <=> D-Tagatose 1,6-bisphosphate + ADP (R03236, EC 2.7.1.11). Catalysed by ATP-dependent phosphofructokinase / diphosphate-dependent phosphofructokinase: MTP13_16300.
* myo-Inositol 4-phosphate <=> myo-Inositol. myo-Inositol 4-phosphate + H2O <=> myo-Inositol + Orthophosphate (R01186, EC 3.1.3.25). Catalysed by myo-inositol-1(or 4)-monophosphatase: MTP13_02045.
* Glycerone <=> Glycerone phosphate. Phosphoenolpyruvate + Glycerone <=> Pyruvate + Glycerone phosphate (R01012, EC 2.7.1.121). Catalysed by phosphoenolpyruvate---glycerone phosphotransferase subunit DhaK: dhaK (MTP13_14395); phosphoenolpyruvate---glycerone phosphotransferase subunit DhaL: dhaL (MTP13_14390); phosphoenolpyruvate---glycerone phosphotransferase subunit DhaM: dhaM (MTP13_14385).
* Agmatine <=> N-Carbamoylputrescine. Agmatine + H2O <=> N-Carbamoylputrescine + Ammonia (R01416, EC 3.5.3.12). Catalysed by agmatine deiminase: MTP13_07935.
* Putrescine <=> 4-Aminobutyraldehyde. Putrescine + Oxygen + H2O <=> 4-Aminobutyraldehyde + Ammonia + Hydrogen peroxide (R01151, EC 1.4.3.10). Catalysed by putrescine oxidase: MTP13_01845.
* 4-Aminobutyraldehyde <=> 4-Aminobutanoate. 4-Aminobutyraldehyde + NADP+ + H2O <=> 4-Aminobutanoate + NADPH + H+ (R01986, EC 1.2.1.3). Catalysed by aldehyde dehydrogenase (NAD+): MTP13_16335.
* 4-Aminobutyraldehyde <=> 4-Aminobutanoate. 4-Aminobutyraldehyde + NAD+ + H2O <=> 4-Aminobutanoate + NADH + H+ (R02549, EC 1.2.1.3, 1.2.1.-). Catalysed by aldehyde dehydrogenase (NAD+): MTP13_16335; 4-guanidinobutyraldehyde dehydrogenase / NAD-dependent aldehyde dehydrogenase: MTP13_00115.
* N-Methylputrescine <=> 1-Methylpyrrolinium. N-Methylputrescine + Oxygen + H+ <=> 1-Methylpyrrolinium + Hydrogen peroxide + Ammonia (R04027, EC 1.4.3.21). Catalysed by primary-amine oxidase: MTP13_06830, MTP13_10965.
* Putrescine <=> N-Acetylputrescine. Acetyl-CoA + Putrescine <=> CoA + N-Acetylputrescine (R01154, EC 2.3.1.57). Catalysed by diamine N-acetyltransferase: MTP13_09760.
* 3,4-Dihydroxymandelaldehyde <=> 3,4-Dihydroxyphenylethyleneglycol. 3,4-Dihydroxyphenylethyleneglycol + NAD+ <=> 3,4-Dihydroxymandelaldehyde + NADH + H+ (R04880, EC 1.1.1.1). Catalysed by S-(hydroxymethyl)glutathione dehydrogenase / alcohol dehydrogenase: MTP13_05740; alcohol dehydrogenase, propanol-preferring: MTP13_03430.
* Creatinine <=> N-Methylhydantoin. Creatinine + H2O <=> N-Methylhydantoin + Ammonia (R02922, EC 3.5.4.21). Catalysed by cytosine/creatinine deaminase: MTP13_07570, MTP13_07590.
* N-Methylhydantoin <=> N-Carbamoylsarcosine. ATP + N-Methylhydantoin + 2 H2O <=> ADP + Orthophosphate + N-Carbamoylsarcosine (R03187, EC 3.5.2.14). Catalysed by N-methylhydantoinase A: MTP13_08900; N-methylhydantoinase B: MTP13_08905.
* L-Glutamate 5-semialdehyde <=> L-Glutamate. L-Glutamate 5-semialdehyde + NAD+ + H2O <=> L-Glutamate + NADH + H+ (R00245, EC 1.2.1.88). Catalysed by RHH-type transcriptional regulator, proline utilization regulon repressor / proline dehydrogenase / delta 1-pyrroline-5-carboxylate dehydrogenase: MTP13_03585.
* Parapyruvate <=> Pyruvate. Parapyruvate <=> 2 Pyruvate (R00008, EC 4.1.3.17). Catalysed by 4-hydroxy-4-methyl-2-oxoglutarate aldolase: MTP13_04870.
* UDP-L-arabinose <=> UDP-L-arabinofuranose (R09009, EC 5.4.99.9). Catalysed by UDP-galactopyranose mutase: glf.
* sn-Glycerol 3-phosphate <=> Glycerol. sn-Glycerol 3-phosphate + H2O <=> Glycerol + Orthophosphate (R00841, EC 3.1.3.21). Catalysed by glycerol-1-phosphatase: MTP13_15650.
